Phenylalanine metabolism in Salmonella enterica subsp enterica serovar Enteritidis str 629163
Subsystem of AGORA2 Salmonella enterica subsp enterica serovar Enteritidis str 629163, a genome-scale metabolic model of Salmonella enterica subsp enterica serovar Enteritidis str 629163, version 2.01. It holds 20 reactions and 33 genes.

1. 3-deoxy-D-arabino-heptulosonate 7-phosphate synthetase (DDPA), EC 4.1.2.15
   D-Erythrose 4-phosphate + H2O + Phosphoenolpyruvate -> 2-Dehydro-3-deoxy-D-arabino-heptonate 7-phosphate + phosphate  (cytosol)
   Genes: unknown genes and (SEEE9163_RS45210 or SEEE9163_RS42985 or SEEE9163_RS33390)

2. 3-dehydroquinate synthase (DHQS), EC 4.2.3.4
   2-Dehydro-3-deoxy-D-arabino-heptonate 7-phosphate -> 3-Dehydroquinate + phosphate  (cytosol)
   Genes: WP_000439826.1 or SEEE9163_RS39120

3. 3-dehydroquinate dehydratase, irreversible (DHQTi), EC 4.2.1.10
   3-Dehydroquinate -> 3-Dehydroshikimate + H2O  (cytosol)
   Genes: SEEE9163_RS45260

4. shikimate dehydrogenase (SHK3Dr), EC 1.1.1.25
   3-Dehydroshikimate + H+ + NADPH <-> NADP+ + Shikimate  (cytosol)
   Genes: SEEE9163_RS43305 or SEEE9163_RS45265 or WP_000166716.1 or SEEE9163_RS37455 or WP_000451194.1 or WP_000383488.1

5. shikimate:NAD+ 3-oxidoreductase (SHK3OR)
   NAD+ + Shikimate <-> 3-Dehydroshikimate + H+ + NADH  (cytosol)
   Genes: WP_000383488.1

6. shikimate kinase (SHKK), EC 2.7.1.71
   ATP + Shikimate -> ADP + H+ + Shikimate 5-phosphate  (cytosol)
   Genes: 891414.3.1491_3.peg or 891414.3.3174_1.peg

7. 3-phosphoshikimate 1-carboxyvinyltransferase (PSCVT), EC 2.5.1.19
   Phosphoenolpyruvate + Shikimate 5-phosphate <-> 5-O-(1-Carboxyvinyl)-3-phosphoshikimate + phosphate  (cytosol)
   Genes: 891414.3.3869_6.peg

8. chorismate synthase (CHORS), EC 4.2.3.5
   5-O-(1-Carboxyvinyl)-3-phosphoshikimate -> chorismate + phosphate  (cytosol)
   Genes: 891414.3.3412.peg

9. chorismate mutase (CHORM), EC 5.4.99.5
   chorismate -> Prephenate  (cytosol)
   Genes: 891414.3.4017_10_23.peg or 891414.3.4019_10_13.peg

10. L-arogenate aminotransferase (LAGAT)
   L-Arogenate + 2-Oxoglutarate <-> L-glutamate + Prephenate  (cytosol)
   Genes: SEEE9163_RS36395 or WP_000581213.1

11. Phenylalanine Transaminase (PHETA1), EC 2.6.1.1, 2.6.1.42, 2.6.1.5, 2.6.1.57, 2.6.1.58, 2.6.1.9
   2-Oxoglutarate + L-phenylalanine <-> L-glutamate + keto-phenylpyruvate  (cytosol)
   Genes: 891414.3.1314_16.peg or 891414.3.1810_21.peg or 891414.3.3849_21.peg or 891414.3.3908_21.peg or 891414.3.4704_21.peg or 891414.3.477_21.peg or 891414.3.907_20.peg

12. L-arogenate:2-oxoglutarate aminotransferase (LARGNAT), EC 2.6.1.57
   L-Arogenate + Oxaloacetate <-> L-aspartate + Prephenate  (cytosol)
   Genes: 891414.3.1314_16.peg or 891414.3.1810_21.peg or 891414.3.3849_21.peg or 891414.3.3908_21.peg or 891414.3.4704_21.peg or 891414.3.477_21.peg or 891414.3.907_20.peg

13. prephenate dehydratase (PPNDH), EC 4.2.1.51
   H+ + Prephenate -> CO2 + H2O + keto-phenylpyruvate  (cytosol)
   Genes: 891414.3.4019_10_13.peg

14. L-quinate:NADP+ 3-oxidoreductase (QUI3OR)
   NADP+ + Quinate <-> 3-Dehydroquinate + H+ + NADPH  (cytosol)
   Genes: WP_000383488.1

15. Quinate:NAD+ 5-oxidoreductase (QUI5OR)
   NAD+ + Quinate <-> 3-Dehydroquinate + H+ + NADH  (cytosol)
   Genes: WP_000383488.1

16. 2-hydroxy-6-ketonona-2,4-dienedioic acid hydrolase (HKNDDH), EC 3.7.1.-
   H2O + 2-Hydroxy-6-oxonona-2,4-diene-1,9-dioate -> H+ + 2-Oxopent-4-enoate + Succinate  (cytosol)
   Genes: SEEE9163_RS28310

17. 2-hydroxy-6-ketononotrienedioate hydrolase (HKNTDH), EC 3.7.1.14
   H2O + 2-hydroxy-6-ketononatrienedioate -> Fumarate + H+ + 2-Oxopent-4-enoate  (cytosol)
   Genes: SEEE9163_RS28310

18. L-Phenylalanine Carboxy-Lyase (PHYCBOXL), EC 4.1.1.28, 4.1.1.53
   H+ + L-phenylalanine -> CO2 + 2-phenylethanamine  (cytosol)
   Genes: SEEE9163_RS32670 or WP_001005548.1

19. Phenethylamine Oxidase (PEAMNO), EC 1.4.3.21, 1.4.3.4, 1.4.3.6
   H2O + O2 + 2-phenylethanamine -> Hydrogen peroxide + Ammonium + phenylacetaldehyde  (cytosol)
   Genes: WP_001094307.1

20. L-Phenylalanine ammonia-lyase (PhAL)
   L-phenylalanine <-> trans-Cinnamate + Ammonium  (cytosol)
   Genes: WP_001095241.1 or SEEE9163_RS43890

Genes: 891414.3.4017_10_23.peg, 891414.3.4019_10_13.peg, 891414.3.3412.peg, SEEE9163_RS45210, SEEE9163_RS42985, SEEE9163_RS33390, WP_000439826.1, SEEE9163_RS39120, SEEE9163_RS45260, SEEE9163_RS28310, SEEE9163_RS36395, WP_000581213.1, 891414.3.1314_16.peg, 891414.3.1810_21.peg, 891414.3.3849_21.peg, 891414.3.3908_21.peg, 891414.3.4704_21.peg, 891414.3.477_21.peg, 891414.3.907_20.peg, WP_001094307.1, SEEE9163_RS32670, WP_001005548.1, 891414.3.3869_6.peg, WP_001095241.1, SEEE9163_RS43890, WP_000383488.1, SEEE9163_RS43305, SEEE9163_RS45265, WP_000166716.1, SEEE9163_RS37455, WP_000451194.1, 891414.3.1491_3.peg, 891414.3.3174_1.peg